2702.461 (emmamglass/bacterialvaginosis_interactions), a genome-scale metabolic model of Gardnerella vaginalis: subsystems with one or two reactions
The model file names no subsystems; reactions are grouped by the subsystem or pathway that their identifiers have in BiGG, VMH, KEGG or MetaCyc, so a group may be only a fragment of its pathway.
Identifiers like gva:HMPREF0424_1052 are KEGG genes, often of other species, which seem to stand in for this genome's matching genes.

D-Alanine metabolism
1. ALAR (rxn38030_c), EC 5.1.1.1
   L-Alanine ⇌ D-Alanine  (cytosol)
   Genes: gva:HMPREF0424_1052 or coa:DR71_1499 or rrs:RoseRS_2559
2. ALAALAr (rxn38070_c), EC 6.3.2.4
   ATP + 2 D-Alanine → ADP + Phosphate + H+ + Ala-Ala  (cytosol)
   Genes: gva:HMPREF0424_1233

superpathway of seleno-compound metabolism
1. O3-Acetyl-L-serine acetate-lyase (adding hydrogen sulfide) (rxn35480_c), EC 2.5.1.47
   Selenide + O-Acetyl-L-serine ⇌ Selenocysteine + Acetate  (cytosol)
   Genes: gva:HMPREF0424_0549 or pfla:Pflav_073950

Limonene and pinene degradation
1. 4-isopropenyl-7-methyloxepan-2-one lactonohydrolase (rxn14136_c), EC 3.1.1.83
   (4S,7R)-4-Isopropenyl-7-methyl-2-oxo-oxepanone + H2O → (3S)-6-Hydroxy-3-isopropenyl-heptanoate + H+  (cytosol)
   Genes: lmoi:VV02_08280

Caprolactam degradation
1. epsilon-Caprolactone lactonohydrolase (rxn02663_c), EC 3.1.1.-, 3.1.1.17
   2-Oxepanone + H2O → 6-Hydroxyhexanoate + H+  (cytosol)
   Genes: lmoi:VV02_08280

Ascorbate and aldarate metabolism
1. rxn07486 (rxn07486_c), EC 2.7.1.69
   L-Ascorbate + Protein N-pros-phosphohistidine ⇌ L-Ascorbate 6-phosphate + Protein histidine  (cytosol)
   Genes: gva:HMPREF0424_1264 or gva:HMPREF0424_0633 or gva:HMPREF0424_1267 or gva:HMPREF0424_1266

Nitrogen metabolism
1. reduced ferredoxin:dinitrogen oxidoreductase (ATP-hydrolysing) (rxn06874_c), EC 1.18.6.1
   N2 + 8 Reducedferredoxin + 16 H2O + 16 ATP ⇌ 2 NH3 + 8 Oxidizedferredoxin + H2 + 16 ADP + 16 Phosphate + 6 H+  (cytosol)
   Genes: mdv:C5Q96_04625
2. ATP:carbamate phosphotransferase (rxn01016_c), EC 2.7.2.2
   Carbamate + ATP ⇌ ADP + Carbamoylphosphate  (cytosol)
   Genes: gva:HMPREF0424_0918 or haxi:HAALTHF_04080n or gva:HMPREF0424_0917

Ubiquinone and other terpenoid-quinone biosynthesis
1. Tyrosine Transaminase (rxn37937_c), EC 2.6.1.1, 2.6.1.5, 2.6.1.57
   L-Tyrosine + 2-Oxoglutarate ⇌ p-hydroxyphenylpyruvate + L-Glutamate  (cytosol)
   Genes: gva:HMPREF0424_0235 or gva:HMPREF0424_1220
2. rxn04673 (rxn04673_c), EC 2.5.1.-
   1-4-Dihydroxy-2-naphthoate + Phytyl diphosphate → Demethylphylloquinone + CO2 + PPi + 2 H+  (cytosol)
   Genes: gva:HMPREF0424_0615

Histidine metabolism
1. 5-Amino-2-oxopentanoate:2-oxoglutarate aminotransferase (rxn38148_c), EC 2.6.1.9
   imidazole acetol-phosphate + L-Glutamate ⇌ L-histidinol-phosphate + 2-Oxoglutarate  (cytosol)
   Genes: gva:HMPREF0424_0235

Biosynthesis of ansamycins
1. 1-deoxy-1-imino-D-erythrose 4-phosphate synthase (rxn38499_c), EC 2.2.1.1
   ribose-5-phosphate + Aminofructose 6-phosphate ⇌ Iminoerythrose 4-phosphate + Sedoheptulose7-phosphate  (cytosol)
   Genes: gva:HMPREF0424_0902

Phenylpropanoid biosynthesis
1. Beta-D-Glucosyl-2-Coumarinate Glucohydrolase (rxn33569_c), EC 3.2.1.21
   beta-D-Glucosyl-2-coumarinate + H2O ⇌ beta-D-Glucose + 2-Coumarinate  (cytosol)
   Genes: now:GBF35_11770 or noa:BKM31_32915

glycerol degradation V
1. Phosphoenolpyruvate:glycerone phosphotransferase (rxn00745_c), EC 2.7.1.121
   Glycerone + Phosphoenolpyruvate → Pyruvate + Glycerone-phosphate  (cytosol)
   Genes: cug:C1N91_08300

Aminoacyl-tRNA biosynthesis
1. Glu-Trna(Gln):L-Glutamine Amido-Ligase(Adp-Forming) (rxn10534_c), EC 6.3.5.7
   Glu-tRNA(Gln) + H2O + ATP + L-Glutamine ⇌ Gln-tRNA(Gln) + ADP + Phosphate + L-Glutamate + H+  (cytosol)
   Genes: gvg:HMPREF0421_20063 or nac:AQV86_03005 or gva:HMPREF0424_0105 or gvg:HMPREF0421_20065
2. Asp-tRNA(Asn):L-glutamine amido-ligase (ADP-forming) (rxn11595_c), EC 6.3.5.6
   Asn-tRNA(Asn) + ADP + Phosphate + L-Glutamate + 2 H+ ⇌ Asp-tRNA(Asn) + H2O + ATP + L-Glutamine  (cytosol)
   Genes: gvg:HMPREF0421_20063 or nac:AQV86_03005 or gva:HMPREF0424_0105 or gvg:HMPREF0421_20065

N-Glycan biosynthesis
1. GDPmannose:dolichyl-phosphate O-beta-D-mannosyltransferase (rxn05918_c), EC 2.4.1.83
   GDP-mannose + Dolichyl phosphate + H+ ⇌ Dolichyl phosphate D-mannose + GDP  (cytosol)
   Genes: nph:NP_4658A or nsr:NS506_07821

Butanoate metabolism
1. 4-Hydroxybutanoate:NAD+ oxidoreductase (rxn38972_c), EC 1.1.1.61, 1.2.1.16
   4-Oxobutanoate + NADH + H+ ⇌ 4-Hydroxybutanoate + NAD  (cytosol)
   Genes: gva:HMPREF0424_0561 or lmoi:VV02_02230
2. butanal dehydrogenase (rxn34627_c), EC 1.2.1.10, 1.2.1.57, 1.2.1.87
   Butanal + NAD + CoA ⇌ NADH + H+ + Butyryl-CoA  (cytosol)
   Genes: gva:HMPREF0424_0254

ribose phosphorylation
1. D-Ribose Pyranase (rxn11775_c), EC 5.-.-.-, 5.4.99.-, 5.4.99.62
   Ribose ⇌ beta-D-Ribofuranose  (cytosol)
   Genes: gva:HMPREF0424_1335

Biotin metabolism
1. Biotin:CoA ligase (AMP-forming) (rxn00792_c), EC 6.2.1.11, 6.3.4.10, 6.3.4.11
   BIOT + ATP → Biotinyl-5-AMP + PPi  (cytosol)
   Genes: wci:WS105_0555 or gva:HMPREF0424_1201
2. Biotinyl-5'-AMP:apo-[carboxylase] ligase (AMP-forming) (rxn06864_c), EC 6.3.4.10, 6.3.4.11, 6.3.4.15
   Apo-[carboxylase] + Biotinyl-5-AMP ⇌ Holo-[carboxylase] + AMP + 2 H+  (cytosol)
   Genes: wci:WS105_0555 or gva:HMPREF0424_1201

Pentose and glucuronate interconversions
1. GALU (rxn38117_c), EC 2.7.7.9
   UTP + Glucose-1-phosphate ⇌ PPi + UDP-glucose  (cytosol)
   Genes: gva:HMPREF0424_0790

Glyoxylate and dicarboxylate metabolism
1. Phosphoglycolate Phosphatase, Glyoxysomal (rxn35247_c), EC 3.1.3.18
   2-Phosphoglycolate + H2O → Glycolate + Phosphate  (cytosol)
   Genes: gva:HMPREF0424_0795 or cgy:CGLY_10085
2. Formyltetrahydrofolate Hydrolase (rxn32194_c), EC 3.5.1.10
   H2O + 10-Formyltetrahydrofolate ⇌ Formate + H+ + Tetrahydrofolate  (cytosol)
   Genes: sali:L593_08190

cyanate degradation
1. Carbonic acid hydro-lyase (rxn37640_c), EC 4.2.1.1
   H+ + H2CO3 ⇌ H2O + CO2  (cytosol)
   Genes: gva:HMPREF0424_0017

Steroid hormone biosynthesis
1. Estrone 3-sulfate sulfohydrolase (rxn02798_c), EC 3.1.6.1, 3.1.6.2
   Estrone 3-sulfate + H2O → Estrone + Sulfate + H+  (cytosol)
   Genes: vir:X953_15095

Sulfur metabolism
1. alkanesulfonate, reduced-FMN:oxygen oxidoreductase (rxn07204_c), EC 1.14.14.5
   Alkanesulfonate + FMNH2 + O2 ⇌ FMN + RCHO + H2O + Sulfite  (cytosol)
   Genes: pam:PANA_1376

Styrene degradation
1. Acrylamidase (rxn38278_c), EC 3.5.1.4
   Acrylamide + H2O → Acrylate + NH3  (cytosol)
   Genes: lagg:B0E33_10030

Tryptophan metabolism
1. Indole Acetamide Hydrolase (rxn38702_c), EC 3.5.1.4
   Indole-3-acetamide + H2O → Indoleacetate + NH3  (cytosol)
   Genes: lagg:B0E33_10030

Chlorocyclohexane and chlorobenzene degradation
1. Chloroacetic acid halidohydrolase (rxn03599_c), EC 3.8.1.2, 3.8.1.3
   Chloroacetic acid + H2O ⇌ Cl- + H+ + Glycolate  (cytosol)
   Genes: gva:HMPREF0424_0848

enterobacterial common antigen biosynthesis
1. Udp-N-Acetyl-D-Glucosamine:Undecaprenyl-Phosphate N-Acetyl-D-Glucosamine Phosphotransferase (rxn08040_c), EC 2.7.8.33
   UDP-N-acetylglucosamine + Undecaprenylphosphate ⇌ Undecaprenyl diphospho N-acetyl-glucosamine + UMP  (cytosol)
   Genes: gva:HMPREF0424_1083

lactose degradation II
1. 3-Ketolactose Hydrolase (rxn38162_c), EC 3.2.1.23
   3-Ketolactose + H2O ⇌ 3-Keto-beta-D-galactose + beta-D-Glucose  (cytosol)
   Genes: bbf:BBB_0459

beta-Alanine metabolism
1. Beta-Alanine--Pyruvate Aminotransferase (rxn32234_c), EC 2.6.1.18
   3-Oxopropanoate + L-Alanine ⇌ beta-Alanine + Pyruvate  (cytosol)
   Genes: cmh:VO01_00330

Fatty Acid Degradation
1. Acetyl-Coa C-Acyltransferase, Putative / 3-Ketoacyl-Coa Thiolase, Putative (rxn31210_c), EC 2.3.1.9
   2 Acetyl-CoA ⇌ Acetoacetyl-CoA + CoA  (cytosol)
   Genes: gva:HMPREF0424_0362
2. primary_alcohol:NAD+ oxidoreductase (rxn05871_c), EC 1.1.1.1, 1.1.1.71
   1-Alcohol + NAD ⇌ NADH + H+ + RCHO  (cytosol)
   Genes: gva:HMPREF0424_0254

Fatty acid elongation
1. Acetyl-Coa C-Acyltransferase, Putative / 3-Ketoacyl-Coa Thiolase, Putative (rxn19980_c), EC 2.3.1.16, 2.3.1.9
   Butyryl-CoA + Acetyl-CoA ⇌ 3-Oxohexanoyl-CoA + CoA  (cytosol)
   Genes: gva:HMPREF0424_0362

Glycosphingolipid biosynthesis - ganglio series
1. N-Acetyl-D-galactosaminyl-(N-acetylneuraminyl)-D-galactosyl-D- glucosylceramide N-acetylhexosaminohydrolase (rxn15478_c), EC 3.2.1.52
   GM2 + H2O ⇌ N-Acetyl-beta-D-galactosamine + GM3  (cytosol)
   Genes: vig:BKP57_05100

molybdenum cofactor biosynthesis
1. ATP:molybdopterin adenylyltransferase (rxn16574_c), EC 2.7.7.75
   Molybdopterin + ATP ⇌ 5'-O-{[({[(5aR,8R,9aR)-2-amino-4-oxo-6-sulfanyl-7-sulfido-3,5,5a,8,9a,10-hexahydro-4H-pyrano[3,2-g]pteridin-8-yl]methoxy}phosphinato)oxy]phosphinato}adenosine + PPi  (cytosol)
   Genes: bbay:A4V04_07180
2. Adenylyl-Molybdopterin:Molybdate Molybdate Transferase (Amp-Forming) (rxn16583_c), EC 2.10.1.1
   Molybdate + H+ + 5'-O-{[({[(5aR,8R,9aR)-2-amino-4-oxo-6-sulfanyl-7-sulfido-3,5,5a,8,9a,10-hexahydro-4H-pyrano[3,2-g]pteridin-8-yl]methoxy}phosphinato)oxy]phosphinato}adenosine ⇌ Mo-molybdopterin + H2O + AMP  (cytosol)
   Genes: iva:Isova_2221 or aai:AARI_04680

Inositol phosphate metabolism
1. 1D-myo-Inositol 1-phosphate phosphohydrolase (rxn30897_c), EC 3.1.3.25
   Inositol 1-phosphate + H2O → L-Inositol + Phosphate  (cytosol)
   Genes: gva:HMPREF0424_0896
2. 1D-myo-Inositol 4-phosphate phosphohydrolase (rxn28169_c), EC 3.1.3.25
   Inositol 4-phosphate + H2O → Phosphate + L-Inositol  (cytosol)
   Genes: gva:HMPREF0424_0896

Butirosin and neomycin biosynthesis
1. FMN reductase (rxn13939_c), EC 1.5.1.-, 1.5.1.29, 1.5.1.38
   NADPH + FMN + H+ ⇌ NADP + FMNH2  (cytosol)
   Genes: gvg:HMPREF0421_20229

Naphthalene degradation
1. Alcohol:Nad+ Oxidoreductase (rxn31891_c), EC 1.1.1.1
   (2-Naphthyl)methanol + NAD ⇌ 2-Naphthaldehyde + NADH + H+  (cytosol)
   Genes: gva:HMPREF0424_0254
2. 1-Hydroxymethylnaphthalene:Nad+ Oxidoreductase (rxn04726_c), EC 1.1.1.1
   1-Naphthalenemethanol + NAD ⇌ 1-Naphthaldehyde + NADH + H+  (cytosol)
   Genes: gva:HMPREF0424_0254

Synthesis and degradation of ketone bodies
1. Hydroxymethylglutaryl Coa Synthase, Mitochondrial (rxn30395_c), EC 2.3.3.10, 4.1.3.5
   H2O + Acetyl-CoA + Acetoacetyl-CoA → CoA + H+ + HMG-CoA  (cytosol)
   Genes: gva:HMPREF0424_0359

L-methionine biosynthesis IV (archaea)
1. rxn41427_c, EC 2.8.1.m
   2 Reduced-ferredoxins + 3 H+ + H2S + L-Aspartate4-semialdehyde ⇌ 2 Oxidized-ferredoxins + H2O + Homocysteine  (cytosol)

pyoverdine I biosynthesis
1. rxn42091_c
   L-Lysine + L-2,4-Diaminobutyrate + 2 N5-formyl-N5-hydroxy-L-ornithine + 11 ATP + L-Glutamate + L-Arginine + 2 L-Serine + L-Tyrosine + 2 L-Threonine ⇌ ferribactin + H2O + 11 PPi + 11 AMP + 22 H+  (cytosol)
2. RXN-11126 (rxn21417_c)
   2 N5-formyl-N5-hydroxy-L-ornithine + L-Glutamate + L-Lysine + L-Arginine + 2 L-Serine + L-Tyrosine + 2 L-Threonine + L-2,4-Diaminobutyrate ⇌ ferribactin + 12 H2O  (cytosol)

Carotenoid biosynthesis
1. 4,4'-Diapophytoene:Fad Oxidoreductase (rxn07468_c), EC 1.3.8.2
   Dehydrosqualene → 4,4'-Diaponeurosporene + 6 H+  (cytosol)
2. 4,4'-Diapophytoene:Fad Oxidoreductase (rxn39847_c), EC 1.3.8.o
   3 FADH2 + 4,4'-Diaponeurosporene → 3 FAD + Dehydrosqualene  (cytosol)

hypotaurine degradation
1. rxn42436_c, EC 2.6.1.77
   Hypotaurine + Pyruvate ⇌ 2-sulfinoacetaldehyde + L-Alanine  (cytosol)
2. rxn44232_c
   H2O + 2-sulfinoacetaldehyde ⇌ Acetaldehyde + Sulfite  (cytosol)

fructoselysine and psicoselysine degradation
1. rxn11510 (rxn11510_c), EC 2.7.1.-, 2.7.1.218
   fructoselysine + ATP ⇌ Fructoselysine 6-phosphate + ADP + H+  (cytosol)

phosphopantothenate biosynthesis III (archaebacteria)
1. rxn46480_c, EC 2.1.2.11
   H2O + 3-Methyl-2-oxobutanoate + 5,10-Methylenetetrahydromethanopterin ⇌ 2-Dehydropantoate + H4MPT  (cytosol)

superpathway of phospholipid biosynthesis I (bacteria)
1. Acyl-Coa:Sn-Glycerol-3-Phosphate 1-O-Acyltransferase (rxn10204_c), EC 2.3.1.15
   Glycerol-3-phosphate + strcoa ⇌ CoA + 1-octadecanoyl-sn-glycerol 3-phosphate  (cytosol)

glycogen degradation I
1. Maltodextrin Phosphorylase (rxn26127_c), EC 2.4.1.1
   Phosphate + Maltotetraose ⇌ Amylotriose + Glucose-1-phosphate  (cytosol)

poly(ribitol phosphate) wall teichoic acid biosynthesis I (B. subtilis)
1. Udp-N-Acetyl-D-Mannosamine:N-Acetyl-Beta-D-Glucosaminyldiphosphoundecaprenol Beta-1,4-N-Acetylmannosaminyltransferase (rxn03852_c), EC 2.4.1.187
   Undecaprenyl diphospho N-acetyl-glucosamine + UDP-N-acetyl-D-mannosamine ⇌ N-Acetyl-beta-D-mannosaminyl-1,4-N-acetyl-D- glucosaminyldiphosphoundecaprenol + UDP  (cytosol)

iron reduction and absorption
1. RXN-9458.ce (rxn25583_c)
   2 Fe2+ [extracellular] ⇌ 2 Fe2+ [cytosol]

nitrogen fixation I (ferredoxin)
1. NITROGENASE-RXN (rxn20289_c), EC 1.18.6.1
   16 H2O + 16 ATP + N2 + 8 Reduced-ferredoxins ⇌ 16 ADP + 16 Phosphate + 2 NH3 + 6 H+ + H2 + 8 Oxidized-ferredoxins  (cytosol)

hydrogen production I
1. bifurcating [FeFe] hydrogenase (rxn22535_c), EC 1.12.1.4
   NAD + 2 H2 + 2 Oxidized-ferredoxins ⇌ NADH + 3 H+ + 2 Reduced-ferredoxins  (cytosol)